iGC535_Phenol (abzuniga22/gem3): Glyoxylate and dicarboxylate metabolism
Organism: Nitrosomonas europaea
4 reactions and 8 genes.

1. Phosphoglycerate dehydrogenase, EC 1.1.1.95
   3-Phospho-D-glycerate + NAD+ -> 3-Phosphohydroxypyruvate + H+ + NADH  (cytosol)
   Genes: (ALW85_RS01765) or (ALW85_RS08790)

2. Tartronate semialdehyde reductase, EC 1.1.1, 1.1.1.60
   2-Hydroxy-3-oxopropanoate + H+ + NADH <-> (R)-Glycerate + NAD+  (cytosol)
   Genes: ALW85_RS03535

3. Phosphoglycolate phosphatase, EC 3.1.3.18
   H2O + 2-Phosphoglycolate -> Phosphate + Glycolate  (cytosol)
   Genes: ALW85_RS11220

4. Glycolate oxidase, EC 1.1.3.15
   O2 + Glycolate -> Hydrogen peroxide + Glyoxylate  (cytosol)
   Genes: (ALW85_RS03520) and (ALW85_RS03530) and (ALW85_RS03525) and (ALW85_RS08710)

Genes: ALW85_RS01765, ALW85_RS08790, ALW85_RS03535, ALW85_RS11220, ALW85_RS03520, ALW85_RS03530, ALW85_RS03525, ALW85_RS08710